AGORA2 Acinetobacter baumannii ABNIH26: Transport, periplasmatic (part 1 of 2)
Organism: Acinetobacter baumannii ABNIH26
305 reactions.

reaction | equation | compartment | EC | gene rule | PMID
2HYOXPLACtex: 2-Hydroxyphenylacetate diffusion extracellular to periplasm | 2-Hydroxyphenylacetate [extracellular space] <=> 2-Hydroxyphenylacetate [periplasm] | several | - | - | -
2HYOXPLACt2rpp: 2-Hydroxyphenylacetate transport in via proton symport reversible, periplasmatic | 2-Hydroxyphenylacetate [periplasm] + proton [periplasm] <=> 2-Hydroxyphenylacetate [cytosol] + proton [cytosol] | several | - | - | -
4ABUTtex: 4-Aminobutanoate diffusion extracellular to periplasm | 4-Aminobutanoate [extracellular space] <=> 4-Aminobutanoate [periplasm] | several | - | - | -
ABUTt2rpp: Transport of 4-Aminobutyrate  via Proton Symport, Reversible, periplasmatic | 4-Aminobutanoate [periplasm] + proton [periplasm] <=> 4-Aminobutanoate [cytosol] + proton [cytosol] | several | - | - | -
4HPHACtex: 4-hydroxyphenylacetate diffusion extracellular to periplasm | 4-hydroxyphenylacetate [extracellular space] <=> 4-hydroxyphenylacetate [periplasm] | several | - | - | -
HPACt2rpp: hydroxyphenylacetate transport in via proton symporter, periplasmatic | 4-hydroxyphenylacetate [periplasm] + proton [periplasm] <=> 4-hydroxyphenylacetate [cytosol] + proton [cytosol] | several | - | - | -
7A_CZPtex: 7-Aminoclonazepam diffusion extracellular to periplasm | 7-Aminoclonazepam [extracellular space] <=> 7-Aminoclonazepam [periplasm] | several | - | - | -
t7ACZPpp: 7-Aminoclonazepam transport, reversible, hypothetical reaction, periplasmatic | 7-Aminoclonazepam [periplasm] <=> 7-Aminoclonazepam [cytosol] | several | - | - | -
ACACtex: acetoacetate diffusion extracellular to periplasm | Acetoacetate [extracellular space] <=> Acetoacetate [periplasm] | several | - | - | -
ACACt2pp: Acetoacetate Transport via Proton Symport, periplasmatic | Acetoacetate [periplasm] + proton [periplasm] <=> Acetoacetate [cytosol] + proton [cytosol] | several | - | - | -
ACALDtex: acetaldehyde diffusion extracellular to periplasm | Acetaldehyde [extracellular space] <=> Acetaldehyde [periplasm] | several | - | - | -
ACALDtpp: Acetaldehyde Reversible Transport, periplasmatic | Acetaldehyde [periplasm] <=> Acetaldehyde [cytosol] | several | - | - | -
ACGAMtex: N-acetyl-D-glucosamine diffusion extracellular to periplasm | N-acetyl-D-glucosamine [extracellular space] <=> N-acetyl-D-glucosamine [periplasm] | several | - | - | -
ACGAptspp: N-Acetyl-D-glucosamine transport via PEP:Pyr PTS, periplasmatic | N-acetyl-D-glucosamine [periplasm] + Phosphoenolpyruvate [cytosol] => N-acetyl-D-glucosamine 6-phosphate(2-) [cytosol] + Pyruvate [cytosol] | several | - | - | -
ACtex: acetate diffusion extracellular to periplasm | Acetate [extracellular space] <=> Acetate [periplasm] | several | - | - | -
ACtrpp: acetate transporter, periplasmatic | Acetate [periplasm] <=> Acetate [cytosol] | several | - | - | -
ADEtex: Adenine diffusion extracellular to periplasm | Adenine [extracellular space] <=> Adenine [periplasm] | several | - | - | -
ADOCBLtex: Adenosylcobalamin diffusion extracellular to periplasm | Adenosylcobalamin [extracellular space] <=> Adenosylcobalamin [periplasm] | several | - | - | -
ADOCBLabcpp: Adenosylcobalamin transport via ABC system, periplasmatic | Adenosylcobalamin [periplasm] + ATP [cytosol] + Water [cytosol] => Adenosylcobalamin [cytosol] + ADP [cytosol] + proton [cytosol] + hydrogenphosphate [cytosol] | several | - | - | -
AKGtex: 2-Oxoglutarate diffusion extracellular to periplasm | 2-Oxoglutarate [extracellular space] <=> 2-Oxoglutarate [periplasm] | several | - | - | -
AKGt2rpp: 2-oxoglutarate reversible transport via symport, periplasmatic | 2-Oxoglutarate [periplasm] + proton [periplasm] <=> 2-Oxoglutarate [cytosol] + proton [cytosol] | several | - | - | -
ALAASPtex: L-alanyl-L-aspartate diffusion extracellular to periplasm | L-alanyl-L-aspartate [extracellular space] <=> L-alanyl-L-aspartate [periplasm] | several | - | - | -
ALAASPabcpp: L-alanyl-L-aspartate transport via ABC system, periplasmatic | L-alanyl-L-aspartate [periplasm] + ATP [cytosol] + Water [cytosol] => ADP [cytosol] + L-alanyl-L-aspartate [cytosol] + proton [cytosol] + hydrogenphosphate [cytosol] | several | - | - | -
ALAGLNtex: L-alanyl-L-glutamine diffusion extracellular to periplasm | L-alanyl-L-glutamine [extracellular space] <=> L-alanyl-L-glutamine [periplasm] | several | - | - | -
ALAGLNabcpp: L-alanyl-L-glutamine transport via ABC system, periplasmatic | L-alanyl-L-glutamine [periplasm] + ATP [cytosol] + Water [cytosol] => ADP [cytosol] + L-alanyl-L-glutamine [cytosol] + proton [cytosol] + hydrogenphosphate [cytosol] | several | - | - | -
ALAGLUtex: L-alanyl-L-glutamate diffusion extracellular to periplasm | L-alanyl-L-glutamate [extracellular space] <=> L-alanyl-L-glutamate [periplasm] | several | - | - | -
ALAGLUabcpp: L-alanyl-L-glutamate transport via ABC system, periplasmatic | L-alanyl-L-glutamate [periplasm] + ATP [cytosol] + Water [cytosol] => ADP [cytosol] + L-alanyl-L-glutamate [cytosol] + proton [cytosol] + hydrogenphosphate [cytosol] | several | - | - | -
ALAGLYtex: L-alanylglycine diffusion extracellular to periplasm | L-alanylglycine [extracellular space] <=> L-alanylglycine [periplasm] | several | - | - | -
ALAGLYabcpp: L-alanylglycine transport via ABC system, periplasmatic | L-alanylglycine [periplasm] + ATP [cytosol] + Water [cytosol] => ADP [cytosol] + L-alanylglycine [cytosol] + proton [cytosol] + hydrogenphosphate [cytosol] | several | - | - | -
ALAHIStex: L-alanyl-L-histidine diffusion extracellular to periplasm | L-alanyl-L-histidine [extracellular space] <=> L-alanyl-L-histidine [periplasm] | several | - | - | -
ALAHISabcpp: L-alanyl-L-histidine transport via ABC system, periplasmatic | L-alanyl-L-histidine [periplasm] + ATP [cytosol] + Water [cytosol] => ADP [cytosol] + L-alanyl-L-histidine [cytosol] + proton [cytosol] + hydrogenphosphate [cytosol] | several | - | - | -
ALALEUtex: L-alanyl-L-leucine diffusion extracellular to periplasm | L-alanyl-L-leucine [extracellular space] <=> L-alanyl-L-leucine [periplasm] | several | - | - | -
ALALEUabcpp: L-alanyl-L-leucine transport via ABC system, periplasmatic | L-alanyl-L-leucine [periplasm] + ATP [cytosol] + Water [cytosol] => ADP [cytosol] + L-alanyl-L-leucine [cytosol] + proton [cytosol] + hydrogenphosphate [cytosol] | several | - | - | -
ALATHRtex: L-alanyl-L-threonine diffusion extracellular to periplasm | L-alanyl-L-threonine [extracellular space] <=> L-alanyl-L-threonine [periplasm] | several | - | - | -
ALATHRabcpp: L-alanyl-L-threonine transport via ABC system, periplasmatic | L-alanyl-L-threonine [periplasm] + ATP [cytosol] + Water [cytosol] => ADP [cytosol] + L-alanyl-L-threonine [cytosol] + proton [cytosol] + hydrogenphosphate [cytosol] | several | - | - | -
ALA_Dtex: D-alanine diffusion extracellular to periplasm | D-alanine [extracellular space] <=> D-alanine [periplasm] | several | - | - | -
DALAt2rpp: D-Alanine Transport via Proton Symport, periplasmatic | D-alanine [periplasm] + proton [periplasm] <=> D-alanine [cytosol] + proton [cytosol] | several | - | - | -
ALA_Ltex: L-alanine diffusion extracellular to periplasm | L-alanine [extracellular space] <=> L-alanine [periplasm] | several | - | - | -
ALAPAT4tepp: Transport of Alanine via Pat4, periplasmatic | L-alanine [periplasm] <=> L-alanine [cytosol] | several | - | - | -
ALAt2pp: L-alanine transport in via proton symport, periplasmatic | L-alanine [periplasm] + proton [periplasm] => L-alanine [cytosol] + proton [cytosol] | several | - | - | -
ALAt4pp: Alanine-Sodium Symporter, periplasmatic | L-alanine [periplasm] + Sodium [periplasm] => L-alanine [cytosol] + Sodium [cytosol] | several | - | - | -
ALLTNtex: Allantoin diffusion extracellular to periplasm | Allantoin [extracellular space] <=> Allantoin [periplasm] | several | - | - | -
ALLTNt2rpp: Allatoin transport in via proton symport, periplasmatic | Allantoin [periplasm] + proton [periplasm] <=> Allantoin [cytosol] + proton [cytosol] | several | - | - | -
ANZPtex: 7-Amino Nitrozepam diffusion extracellular to periplasm | 7-Amino Nitrozepam [extracellular space] <=> 7-Amino Nitrozepam [periplasm] | several | - | - | -
tANZPpp: 7-Amino Nitrozepam transport, reversible, hypothetical reaction, periplasmatic | 7-Amino Nitrozepam [periplasm] <=> 7-Amino Nitrozepam [cytosol] | several | - | - | -
ARBTtex: Arbutin diffusion extracellular to periplasm | Arbutin [extracellular space] <=> Arbutin [periplasm] | several | - | - | -
ARBTptspp: arbutin transport via PEP:Pyr PTS, periplasmatic | Arbutin [periplasm] + Phosphoenolpyruvate [cytosol] => Arbutin 6-phosphate [cytosol] + Pyruvate [cytosol] | several | - | - | -
ARG_Ltex: L-arginine diffusion extracellular to periplasm | L-arginine [extracellular space] <=> L-arginine [periplasm] | several | - | - | -
ARGt2pp: L arginine transport in via proton symport, periplasmatic | L-arginine [periplasm] + proton [periplasm] => L-arginine [cytosol] + proton [cytosol] | several | - | - | -
r1667pp: Y+Lat2 Utilized Transport, periplasmatic | L-arginine [periplasm] + Ornithine [cytosol] <=> L-arginine [cytosol] + Ornithine [periplasm] | several | - | - | -
ORNabcpp: ornithine transport via ABC system, periplasmatic | ATP [cytosol] + Water [cytosol] + Ornithine [periplasm] => ADP [cytosol] + proton [cytosol] + Ornithine [cytosol] + hydrogenphosphate [cytosol] | several | 3.6.3.21 | - | -
ORNtex: Ornithine diffusion extracellular to periplasm | Ornithine [extracellular space] <=> Ornithine [periplasm] | several | - | - | -
ASP_Ltex: L-aspartate diffusion extracellular to periplasm | L-aspartate [extracellular space] <=> L-aspartate [periplasm] | several | - | - | -
ASPabcpp: L-aspartate transport via ABC system, periplasmatic | L-aspartate [periplasm] + ATP [cytosol] + Water [cytosol] => ADP [cytosol] + L-aspartate [cytosol] + proton [cytosol] + hydrogenphosphate [cytosol] | several | 3.6.3.21 | - | -
ASPt2rpp: L-aspartate reversible transport via proton symport, periplasmatic | L-aspartate [periplasm] + proton [periplasm] <=> L-aspartate [cytosol] + proton [cytosol] | several | - | - | -
ASPt2_2ipp: Aspartate transport via proton symport (2 H) irreversible, periplasmatic | L-aspartate [periplasm] + 2 proton [periplasm] => L-aspartate [cytosol] + 2 proton [cytosol] | several | - | - | -
BHBtex: (R)-3-hydroxybutyrate diffusion extracellular to periplasm | (R)-3-hydroxybutyrate [extracellular space] <=> (R)-3-hydroxybutyrate [periplasm] | several | - | - | -
BHBtppp: Transport of (R)-3-hydroxybutanoate [extraorganism-cytosol](passive), periplasmatic | (R)-3-hydroxybutyrate [periplasm] <=> (R)-3-hydroxybutyrate [cytosol] | several | - | - | -
BUTSO3tex: butanesulfonate diffusion extracellular to periplasm | butanesulfonate [extracellular space] <=> butanesulfonate [periplasm] | several | - | - | -
BUTSO3abcpp: butanesulfonate transport via ABC system, periplasmatic | ATP [cytosol] + butanesulfonate [periplasm] + Water [cytosol] => ADP [cytosol] + butanesulfonate [cytosol] + proton [cytosol] + hydrogenphosphate [cytosol] | several | - | - | -
BUTtex: butyrate diffusion extracellular to periplasm | Butyrate [extracellular space] <=> Butyrate [periplasm] | several | - | - | -
BUTt2rpp: Butyrate Transport via Proton Symport, Reversible, periplasmatic | Butyrate [periplasm] + proton [periplasm] <=> Butyrate [cytosol] + proton [cytosol] | several | - | - | -
CA2tex: calcium(2+) diffusion extracellular to periplasm | calcium(2+) [extracellular space] <=> calcium(2+) [periplasm] | several | 3.6.3.8 | - | -
CAt4ipp: Calcium transport via proton antiport, irreversible, periplasmatic | calcium(2+) [periplasm] + proton [cytosol] => calcium(2+) [cytosol] + proton [periplasm] | several | - | - | -
CBL1tex: Cob(I)alamin diffusion extracellular to periplasm | Cob(I)alamin [extracellular space] <=> Cob(I)alamin [periplasm] | several | - | - | -
CBL1abcpp: Cob(1)alamin transport via ABC system, periplasmatic | ATP [cytosol] + Cob(I)alamin [periplasm] + Water [cytosol] => ADP [cytosol] + Cob(I)alamin [cytosol] + proton [cytosol] + hydrogenphosphate [cytosol] | several | 3.6.3.33 | - | -
CBL2tex: Cob(II)alamin diffusion extracellular to periplasm | Cob(II)alamin [extracellular space] <=> Cob(II)alamin [periplasm] | several | - | - | -
CBL2abcpp: Cob(II)alamin transport via ABC system, periplasmatic | ATP [cytosol] + Cob(II)alamin [periplasm] + Water [cytosol] => ADP [cytosol] + Cob(II)alamin [cytosol] + proton [cytosol] + hydrogenphosphate [cytosol] | several | - | - | -
CD2abc1pp: cadmium transport out via ABC system, periplasmatic | ATP [cytosol] + Cadmium [cytosol] + Water [cytosol] => ADP [cytosol] + Cadmium [periplasm] + proton [cytosol] + hydrogenphosphate [cytosol] | several | - | - | -
CD2t6rpp: cadmium transport out via antiport, reversible, periplasmatic | Cadmium [cytosol] + proton [periplasm] + potassium [periplasm] <=> Cadmium [periplasm] + proton [cytosol] + potassium [cytosol] | several | - | - | -
CD2tex: Cadmium diffusion extracellular to periplasm | Cadmium [extracellular space] <=> Cadmium [periplasm] | several | - | - | -
Kt1rpp: potassium transport via uniport reversible (facilitated diffusion), periplasmatic | potassium [periplasm] <=> potassium [cytosol] | several | - | - | -
Kt3pp: potassium proton antiporter irreversible, periplasmatic | proton [periplasm] + potassium [cytosol] => proton [cytosol] + potassium [periplasm] | several | - | - | -
Ktex: potassium diffusion extracellular to periplasm | potassium [extracellular space] <=> potassium [periplasm] | several | - | - | -
ZN2t4pp: ZN2t4, periplasmatic | proton [periplasm] + potassium [periplasm] + Zinc [cytosol] <=> proton [cytosol] + potassium [cytosol] + Zinc [periplasm] | several | - | - | -
ZN2tex: Zinc diffusion extracellular to periplasm | Zinc [extracellular space] <=> Zinc [periplasm] | several | - | - | -
ZNabcpp: zinc transport via ABC system, periplasmatic | ATP [cytosol] + Water [cytosol] + Zinc [periplasm] => ADP [cytosol] + proton [cytosol] + hydrogenphosphate [cytosol] + Zinc [cytosol] | several | 3.6.3.5 | - | -
CGLYtex: L-cysteinylglycine diffusion extracellular to periplasm | L-cysteinylglycine [extracellular space] <=> L-cysteinylglycine [periplasm] | several | - | - | -
CGLYabcpp: L-cysteinylglycine transport via ABC system, periplasmatic | ATP [cytosol] + L-cysteinylglycine [periplasm] + Water [cytosol] => ADP [cytosol] + L-cysteinylglycine [cytosol] + proton [cytosol] + hydrogenphosphate [cytosol] | several | - | - | -
CHLPHNCLtex: Chloramphenicol diffusion extracellular to periplasm | Chloramphenicol [extracellular space] <=> Chloramphenicol [periplasm] | several | - | - | -
tCAPpp: Chloramphenicol transport, reversible, hypothetical reaction, periplasmatic | Chloramphenicol [periplasm] <=> Chloramphenicol [cytosol] | several | - | - | -
CHOLtex: Choline diffusion extracellular to periplasm | Choline [extracellular space] <=> Choline [periplasm] | several | - | - | -
CHLt2rpp: choline transport via proton symport, reversible, periplasmatic | Choline [periplasm] + proton [periplasm] <=> Choline [cytosol] + proton [cytosol] | several | - | - | -
CITtex: Citrate diffusion extracellular to periplasm | Citrate [extracellular space] <=> Citrate [periplasm] | several | - | - | -
FEDCabcpp: iron (III) dicitrate transport via ABC system, periplasmatic | ATP [cytosol] + 2 Citrate [periplasm] + Fe3+ [periplasm] + Water [cytosol] => ADP [cytosol] + 2 Citrate [cytosol] + Fe3+ [cytosol] + proton [cytosol] + hydrogenphosphate [cytosol] | several | - | - | -
CLtex: Chloride diffusion extracellular to periplasm | Chloride [extracellular space] <=> Chloride [periplasm] | several | - | - | -
r2137pp: Major Facilitator(MFS) TCDB:2.A.1.14.6, periplasmatic | Chloride [periplasm] <=> Chloride [cytosol] | several | - | - | -
CO2tex: carbon dioxide diffusion extracellular to periplasm | Carbon dioxide [extracellular space] <=> Carbon dioxide [periplasm] | several | - | - | -
CO2tpp: CO2 Transporter via Diffusion, periplasmatic | Carbon dioxide [periplasm] <=> Carbon dioxide [cytosol] | several | - | - | -
COBALT2tex: Co2+ diffusion extracellular to periplasm | Co2+ [extracellular space] <=> Co2+ [periplasm] | several | - | - | -
COBALTt5pp: cobalt transport in/out via permease (no H+), periplasmatic | Co2+ [cytosol] <=> Co2+ [periplasm] | several | - | - | -
CSNtex: cytosine diffusion extracellular to periplasm | cytosine [extracellular space] <=> cytosine [periplasm] | several | - | - | -
CSNt2pp: cytosine transport in via proton symport, periplasmatic | cytosine [periplasm] + proton [periplasm] => cytosine [cytosol] + proton [cytosol] | several | - | - | -
CU2tex: Cu2+ diffusion extracellular to periplasm | Cu2+ [extracellular space] <=> Cu2+ [periplasm] | several | - | - | -
Cuabcpp: Copper transport via ABC system, periplasmatic | ATP [cytosol] + Cu2+ [periplasm] + Water [cytosol] => ADP [cytosol] + Cu2+ [cytosol] + proton [cytosol] + hydrogenphosphate [cytosol] | several | - | - | -
Cut1pp: Copper export via ATPase, periplasmatic | ATP [cytosol] + Cu2+ [cytosol] + Water [cytosol] => ADP [cytosol] + Cu2+ [periplasm] + proton [cytosol] + hydrogenphosphate [cytosol] | several | - | - | -
CYNTtex: Cyanate diffusion extracellular to periplasm | Cyanate [extracellular space] <=> Cyanate [periplasm] | several | - | - | -
CYNTt2pp: Cyanate transport via proton symport, periplasmatic | Cyanate [periplasm] + proton [periplasm] => Cyanate [cytosol] + proton [cytosol] | several | - | - | -
CZPtex: Clonazepam diffusion extracellular to periplasm | Clonazepam [extracellular space] <=> Clonazepam [periplasm] | several | - | - | -
tCZPpp: Clonazepam transport, reversible, hypothetical reaction, periplasmatic | Clonazepam [periplasm] <=> Clonazepam [cytosol] | several | - | - | -
ETHSO3tex: ethanesulfonate diffusion extracellular to periplasm | ethanesulfonate [extracellular space] <=> ethanesulfonate [periplasm] | several | - | - | -
ETHSO3abcpp: ethanesulfonate transport via ABC system, periplasmatic | ATP [cytosol] + ethanesulfonate [periplasm] + Water [cytosol] => ADP [cytosol] + ethanesulfonate [cytosol] + proton [cytosol] + hydrogenphosphate [cytosol] | several | - | - | -
ETOHtex: ethanol diffusion extracellular to periplasm | Ethanol [extracellular space] <=> Ethanol [periplasm] | several | - | - | -
ETOHt2rpp: ethanol reversible transport via proton symport, periplasmatic | Ethanol [periplasm] + proton [periplasm] <=> Ethanol [cytosol] + proton [cytosol] | several | - | - | -
FE2tex: Fe2+ diffusion extracellular to periplasm | Fe2+ [extracellular space] <=> Fe2+ [periplasm] | several | - | - | -
FE2abcpp: iron (II) transport via ABC system, periplasmatic | ATP [cytosol] + Fe2+ [periplasm] + Water [cytosol] => ADP [cytosol] + Fe2+ [cytosol] + proton [cytosol] + hydrogenphosphate [cytosol] | several | - | - | -
FE3tex: Fe3+ diffusion extracellular to periplasm | Fe3+ [extracellular space] <=> Fe3+ [periplasm] | several | - | - | -
FE3abcpp: iron (III) transport via ABC system, periplasmatic | ATP [cytosol] + Fe3+ [periplasm] + Water [cytosol] => ADP [cytosol] + Fe3+ [cytosol] + proton [cytosol] + hydrogenphosphate [cytosol] | several | 3.6.3.30 | - | -
FECRMtex: Ferrichrome diffusion extracellular to periplasm | Ferrichrome [extracellular space] <=> Ferrichrome [periplasm] | several | - | - | -
FECRMabcpp: Ferrichrome transport via ABC module, periplasmatic | ATP [cytosol] + Ferrichrome [periplasm] + Water [cytosol] => ADP [cytosol] + Ferrichrome [cytosol] + proton [cytosol] + hydrogenphosphate [cytosol] | several | 3.6.3.34 | - | -
FRUtex: D-Fructose diffusion extracellular to periplasm | D-Fructose [extracellular space] <=> D-Fructose [periplasm] | several | - | - | -
FRUptspp: D-fructose transport via PEP:Pyr PTS, periplasmatic | D-Fructose [periplasm] + Phosphoenolpyruvate [cytosol] => D-Fructose 1-phosphate [cytosol] + Pyruvate [cytosol] | several | - | - | -
FUMtex: Fumarate diffusion extracellular to periplasm | Fumarate [extracellular space] <=> Fumarate [periplasm] | several | - | - | -
FUMt2_2pp: Fumarate transport via proton symport (2 H), periplasmatic | Fumarate [periplasm] + 2 proton [periplasm] => Fumarate [cytosol] + 2 proton [cytosol] | several | - | - | -
FUMtpp: Fumarate transport via diffusion, periplasmatic | Fumarate [cytosol] <=> Fumarate [periplasm] | several | - | - | -
GALCTN_Dtex: D-Galactonate diffusion extracellular to periplasm | D-Galactonate [extracellular space] <=> D-Galactonate [periplasm] | several | - | - | -
GALCTNt2rpp: D-galactonate transport via proton symport, reversible, periplasmatic | D-Galactonate [periplasm] + proton [periplasm] <=> D-Galactonate [cytosol] + proton [cytosol] | several | - | - | -
GALTtex: galactitol diffusion extracellular to periplasm | galactitol [extracellular space] <=> galactitol [periplasm] | several | - | - | -
GALTptspp: Galactitol transport via PEP:Pyr PTS, periplasmatic | galactitol [periplasm] + Phosphoenolpyruvate [cytosol] => Galactitol 1-phosphate [cytosol] + Pyruvate [cytosol] | several | - | - | -
GAMtex: D-Glucosamine diffusion extracellular to periplasm | D-Glucosamine [extracellular space] <=> D-Glucosamine [periplasm] | several | - | - | -
GAMptspp: D-glucosamine transport via PEP:Pyr PTS, periplasmatic | D-Glucosamine [periplasm] + Phosphoenolpyruvate [cytosol] => D-Glucosamine 6-phosphate [cytosol] + Pyruvate [cytosol] | several | - | - | -
GCALDtex: glycolaldehyde diffusion extracellular to periplasm | glycolaldehyde [extracellular space] <=> glycolaldehyde [periplasm] | several | - | - | -
GCALDtpp: Glycoaldehydye reversible transport, periplasmatic | glycolaldehyde [periplasm] <=> glycolaldehyde [cytosol] | several | - | - | -
GLCNtex: D-gluconate diffusion extracellular to periplasm | D-gluconate [extracellular space] <=> D-gluconate [periplasm] | several | - | - | -
GLC_Dtex: D-glucose diffusion extracellular to periplasm | D-glucose [extracellular space] <=> D-glucose [periplasm] | several | - | - | -
GLCptspp: D-glucose transport via PEP:Pyr PTS, periplasmatic | D-glucose [periplasm] + Phosphoenolpyruvate [cytosol] => D-Glucose 6-phosphate [cytosol] + Pyruvate [cytosol] | several | - | - | -
GLU_Ltex: L-glutamate diffusion extracellular to periplasm | L-glutamate [extracellular space] <=> L-glutamate [periplasm] | several | - | - | -
GLUabcpp: L-glutamate transport via ABC system, periplasmatic | ATP [cytosol] + L-glutamate [periplasm] + Water [cytosol] => ADP [cytosol] + L-glutamate [cytosol] + proton [cytosol] + hydrogenphosphate [cytosol] | several | 3.6.3.21 | - | -
GLUt2rpp: L-glutamate transport via proton symport, reversible, periplasmatic | L-glutamate [periplasm] + proton [periplasm] <=> L-glutamate [cytosol] + proton [cytosol] | several | - | - | -
GLUt4rpp: Na+/glutamate symport (reversible), periplasmatic | L-glutamate [periplasm] + Sodium [periplasm] <=> L-glutamate [cytosol] + Sodium [cytosol] | several | - | - | -
GLYASNtex: Glycyl-L-asparagine diffusion extracellular to periplasm | Glycyl-L-asparagine [extracellular space] <=> Glycyl-L-asparagine [periplasm] | several | - | - | -
GLYASNabcpp: Glycyl-L-asparagine transport via ABC system, periplasmatic | ATP [cytosol] + Glycyl-L-asparagine [periplasm] + Water [cytosol] => ADP [cytosol] + Glycyl-L-asparagine [cytosol] + proton [cytosol] + hydrogenphosphate [cytosol] | several | - | - | -
GLYASPtex: Glycyl-L-aspartate diffusion extracellular to periplasm | Glycyl-L-aspartate [extracellular space] <=> Glycyl-L-aspartate [periplasm] | several | - | - | -
GLYASPabcpp: Glycyl-L-aspartate transport via ABC system, periplasmatic | ATP [cytosol] + Glycyl-L-aspartate [periplasm] + Water [cytosol] => ADP [cytosol] + Glycyl-L-aspartate [cytosol] + proton [cytosol] + hydrogenphosphate [cytosol] | several | - | - | -
GLYBtex: glycine betaine diffusion extracellular to periplasm | glycine betaine [extracellular space] <=> glycine betaine [periplasm] | several | - | - | -
GLYBabcpp: Glycine betaine transport via ABC system, periplasmatic | ATP [cytosol] + glycine betaine [periplasm] + Water [cytosol] => ADP [cytosol] + glycine betaine [cytosol] + proton [cytosol] + hydrogenphosphate [cytosol] | several | - | - | -
GLYBt2rpp: Glycine betaine transport via proton symport, reversible, periplasmatic | glycine betaine [periplasm] + proton [periplasm] <=> glycine betaine [cytosol] + proton [cytosol] | several | - | - | -
GLYCYStex: Gly-Cys diffusion extracellular to periplasm | Gly-Cys [extracellular space] <=> Gly-Cys [periplasm] | several | - | - | -
GLYCYSabcpp: Gly-Cys ABC transporter, periplasmatic | ATP [cytosol] + Gly-Cys [periplasm] + Water [cytosol] => ADP [cytosol] + Gly-Cys [cytosol] + proton [cytosol] + hydrogenphosphate [cytosol] | several | - | - | -
GLYGLNtex: Glycyl-L-glutamine diffusion extracellular to periplasm | Glycyl-L-glutamine [extracellular space] <=> Glycyl-L-glutamine [periplasm] | several | - | - | -
GLYGLNabcpp: Glycyl-L-glutamine transport via ABC system, periplasmatic | ATP [cytosol] + Glycyl-L-glutamine [periplasm] + Water [cytosol] => ADP [cytosol] + Glycyl-L-glutamine [cytosol] + proton [cytosol] + hydrogenphosphate [cytosol] | several | - | - | -
GLYGLUtex: Glycyl-L-glutamate diffusion extracellular to periplasm | Glycyl-L-glutamate [extracellular space] <=> Glycyl-L-glutamate [periplasm] | several | - | - | -
GLYGLUabcpp: Glycyl-L-glutamate transport via ABC system, periplasmatic | ATP [cytosol] + Glycyl-L-glutamate [periplasm] + Water [cytosol] => ADP [cytosol] + Glycyl-L-glutamate [cytosol] + proton [cytosol] + hydrogenphosphate [cytosol] | several | - | - | -
GLYLEUtex: Glycylleucine diffusion extracellular to periplasm | Glycylleucine [extracellular space] <=> Glycylleucine [periplasm] | several | - | - | -
GLYLEUPEPT1tcpp: Transport of Glycylleucine by the Apical Pept1 Amino Acid Transporters, periplasmatic | Glycylleucine [periplasm] + proton [periplasm] => Glycylleucine [cytosol] + proton [cytosol] | several | - | - | -
GLYMETtex: Glycyl-L-methionine diffusion extracellular to periplasm | Glycyl-L-methionine [extracellular space] <=> Glycyl-L-methionine [periplasm] | several | - | - | -
GLYMETabcpp: Glycyl-L-methionine transport via ABC system, periplasmatic | ATP [cytosol] + Glycyl-L-methionine [periplasm] + Water [cytosol] => ADP [cytosol] + Glycyl-L-methionine [cytosol] + proton [cytosol] + hydrogenphosphate [cytosol] | several | - | - | -
GLYPHEtex: Glycylphenylalanine diffusion extracellular to periplasm | Glycylphenylalanine [extracellular space] <=> Glycylphenylalanine [periplasm] | several | - | - | -
GLYPHEabcpp: Glycyl-L-phenylalanine transport via ABC system, periplasmatic | ATP [cytosol] + Glycylphenylalanine [periplasm] + Water [cytosol] => ADP [cytosol] + Glycylphenylalanine [cytosol] + proton [cytosol] + hydrogenphosphate [cytosol] | several | - | - | -